Pathway: Tryptophan metabolism - Staphylococcus schleiferi 1360-13
KEGG pathway ssch00380
Organism: Staphylococcus schleiferi 1360-13 (Prokaryotes > Bacteria > Bacilli > Staphylococcus)
The steps and any description are KEGG's general ones. This genome's genes are matched to them by orthology.
Class: Metabolism > Amino acid metabolism

## Reactions
* 3-Hydroxyanthranilate => Cinnavalininate. 2 3-Hydroxyanthranilate + 4 Oxygen <=> Cinnavalininate + 2 Superoxide + 2 Hydrogen peroxide + 2 H+ (R02670, EC 1.11.1.6). Catalysed by catalase: LH95_00335, LH95_01060.
* Indole-3-acetaldehyde => Indole-3-acetate. Indole-3-acetaldehyde + NAD+ + H2O <=> Indole-3-acetate + NADH + H+ (R02678, EC 1.2.1.3). Catalysed by aldehyde dehydrogenase (NAD+): LH95_02170, LH95_03500.
* 2-Oxoadipate => Glutaryl-CoA. 2-Oxoadipate + CoA + NAD+ <=> Glutaryl-CoA + CO2 + NADH + H+ (R01933, EC 1.2.1.-). Catalysed by dihydrolipoyl dehydrogenase: LH95_08225, LH95_06200; 2-oxoglutarate dehydrogenase E2 component (dihydrolipoamide succinyltransferase): LH95_06625.
* Glutaryl-CoA => Crotonoyl-CoA. Glutaryl-CoA + Electron-transferring flavoprotein <=> Crotonoyl-CoA + Reduced electron-transferring flavoprotein + CO2 (R02488, EC 1.3.8.6). Catalysed by glutaryl-CoA dehydrogenase: LH95_01240.
* Acetoacetyl-CoA => Acetyl-CoA. 2 Acetyl-CoA <=> CoA + Acetoacetyl-CoA (R00238, EC 2.3.1.9). Catalysed by acetyl-CoA C-acetyltransferase: LH95_10370.
* 5-Hydroxyindoleacetaldehyde => 5-Hydroxyindoleacetate. 5-Hydroxyindoleacetaldehyde + NAD+ + H2O <=> 5-Hydroxyindoleacetate + H+ + NADH (R04903, EC 1.2.1.3). Catalysed by aldehyde dehydrogenase (NAD+): LH95_02170, LH95_03500.
